Fructose and mannose metabolism in Coprococcus sp. 2789STDY5608819 / [Clostridium] sp. CAG:264 (metagenomic species pangenome msp_0133)
Subsystem of Gut microbiome atlas model msp_0133, a genome-scale metabolic model of Coprococcus sp. 2789STDY5608819 / [Clostridium] sp. CAG:264 (metagenomic species pangenome msp_0133). It holds 13 reactions.
The model file names no subsystems; reactions are grouped by the subsystem or pathway that their identifiers have in BiGG, VMH, KEGG or MetaCyc, so a group may be only a fragment of its pathway.

- GTP + D-Mannose1-phosphate ⇌ PPi + GDP-mannose in the cytosol. GTP:alpha-D-mannose-1-phosphate guanylyltransferase (EC 2.7.7.13), no gene assigned.
- NADPH + D-Glucose + H+ → NADP + Sorbitol in the cytosol. alpha-D-Glucose:NADP+ 1-oxidoreductase (EC 1.1.1.21), no gene assigned.
- NAD + Sorbitol ⇌ NADH + H+ + D-Fructose in the cytosol. D-Glucitol:NAD+ 2-oxidoreductase (EC 1.1.1.14, 1.1.1.15), no gene assigned.
- H+ + D-Fructose + Protein N-pros-phosphohistidine → D-fructose-1-phosphate + Protein histidine in the cytosol. Protein-N(pai)-phosphohistidine:sugar N(pai)-phosphotransferase (EC 2.7.1.69), no gene assigned.
- ATP + D-fructose-1-phosphate → ADP + D-fructose-1,6-bisphosphate in the cytosol. ATP:D-fructose-1-phosphate 6-phosphotransferase (EC 2.7.1.56), no gene assigned.
- D-fructose-1-phosphate → Glycerone-phosphate + D-Glyceraldehyde in the cytosol. D-Fructose 1-phosphate D-glyceraldehyde-3-phosphate-lyase (EC 4.1.2.13), no gene assigned.
- L-Fuculose1-phosphate ⇌ Glycerone-phosphate + L-Lactaldehyde in the cytosol. L-Fuculose-1-phosphate lactaldehyde-lyase (EC 4.1.2.17), no gene assigned.
- L-Rhamnose ⇌ L-Rhamnulose in the cytosol. L-Rhamnose ketol-isomerase (EC 5.3.1.14), no gene assigned.
- ATP + L-Rhamnulose ⇌ ADP + L-Rhamnulose 1-phosphate in the cytosol. ATP:L-rhamnulose 1-phosphotransferase (EC 2.7.1.5), no gene assigned.
- NADPH + H+ + L-Sorbose 1P → NADP + Sorbitol 6-phosphate in the cytosol. rxn02313 (EC 1.1.1.-), no gene assigned.
- NADPH + H+ + GDP-4-dehydro-D-rhamnose → NADP + GDP-L-fucose in the cytosol. GDP-L-fucose:NADP+ 4-oxidoreductase (3,5-epimerizing) (EC 1.1.1.271), no gene assigned.
- H+ + D-Mannose + Protein N-pros-phosphohistidine → D-mannose-6-phosphate + Protein histidine in the cytosol. Protein-N(pai)-phosphohistidine:sugar N(pai)-phosphotransferase (EC 2.7.1.69), no gene assigned.
- NAD + L-Fucose ⇌ NADH + H+ + L-Fucono-1,5-lactone in the cytosol. L-fucose:NAD+ 1-oxidoreductase (EC 1.1.1.122), no gene assigned.